bin1.mdl (vicru93/Community-scale-metabolic-modelling-in-AD): Alanine, aspartate and glutamate metabolism
Organism: an organism or community that the file does not name
11 reactions and 30 genes.
The model file names no subsystems; reactions are grouped by the subsystem or pathway that their identifiers have in BiGG, VMH, KEGG or MetaCyc, so a group may be only a fragment of its pathway.

reaction | equation | compartment | EC | gene rule | PMID
rxn00262_c0: L-Aspartic acid:oxygen oxidoreductase (deaminating) | H2O + O2 + L-Aspartate → NH3 + H2O2 + Oxaloacetate | cytosol | 1.4.3.16, 1.4.3.2 | bin1_IDBA_re-assembly_contigs.fa_assembly.RAST.CDS.755 and bin1_IDBA_re-assembly_contigs.fa_assembly.RAST.CDS.755_mRNA | -
rxn00260_c0: L-Aspartate:2-oxoglutarate aminotransferase | 2-Oxoglutarate + L-Aspartate ⇌ L-Glutamate + Oxaloacetate | cytosol | 2.6.1.1 | (bin1_IDBA_re-assembly_contigs.fa_assembly.RAST.CDS.1000_mRNA and bin1_IDBA_re-assembly_contigs.fa_assembly.RAST.CDS.1000 and bin1_IDBA_re-assembly_contigs.fa_assembly.RAST.CDS.92 and bin1_IDBA_re-assembly_contigs.fa_assembly.RAST.CDS.30 and bin1_IDBA_re-assembly_contigs.fa_assembly.RAST.CDS.407 and bin1_IDBA_re-assembly_contigs.fa_assembly.RAST.CDS.30_mRNA) or bin1_IDBA_re-assembly_contigs.fa_assembly.RAST.CDS.92 | -
rxn00191_c0: L-Alanine:2-oxoglutarate aminotransferase | 2-Oxoglutarate + L-Alanine ⇌ Pyruvate + L-Glutamate | cytosol | 2.6.1.2 | bin1_IDBA_re-assembly_contigs.fa_assembly.RAST.CDS.1422 and bin1_IDBA_re-assembly_contigs.fa_assembly.RAST.CDS.1422_mRNA | -
rxn00555_c0: L-glutamine:D-fructose-6-phosphate isomerase (deaminating) | L-Glutamine + D-fructose-6-phosphate ⇌ L-Glutamate + D-Glucosamine phosphate | cytosol | 2.6.1.16 | bin1_IDBA_re-assembly_contigs.fa_assembly.RAST.CDS.390 and bin1_IDBA_re-assembly_contigs.fa_assembly.RAST.CDS.390_mRNA and bin1_IDBA_re-assembly_contigs.fa_assembly.RAST.CDS.1744_mRNA and bin1_IDBA_re-assembly_contigs.fa_assembly.RAST.CDS.1744 | -
rxn00182_c0: L-Glutamate:NAD+ oxidoreductase (deaminating) | H2O + NAD + L-Glutamate ⇌ NADH + NH3 + 2-Oxoglutarate + H+ | cytosol | 1.4.1.4, 1.4.1.3, 1.4.1.2 | bin1_IDBA_re-assembly_contigs.fa_assembly.RAST.CDS.548 and bin1_IDBA_re-assembly_contigs.fa_assembly.RAST.CDS.548_mRNA | -
rxn00187_c0: L-Glutamate:ammonia ligase (ADP-forming) | ATP + NH3 + L-Glutamate → ADP + Phosphate + L-Glutamine + H+ | cytosol | 6.3.1.2 | bin1_IDBA_re-assembly_contigs.fa_assembly.RAST.CDS.505 and bin1_IDBA_re-assembly_contigs.fa_assembly.RAST.CDS.1827 and bin1_IDBA_re-assembly_contigs.fa_assembly.RAST.CDS.505_mRNA and bin1_IDBA_re-assembly_contigs.fa_assembly.RAST.CDS.1827_mRNA | -
rxn00340_c0: L-Aspartate:ammonia ligase (AMP-forming) | ATP + NH3 + L-Aspartate → PPi + AMP + 2 H+ + L-Asparagine | cytosol | 6.3.5.4, 6.3.1.1 | bin1_IDBA_re-assembly_contigs.fa_assembly.RAST.CDS.785_mRNA and bin1_IDBA_re-assembly_contigs.fa_assembly.RAST.CDS.785 | -
rxn00348_c0: aspartate racemase | L-Aspartate ⇌ D-Aspartate | cytosol | 5.1.1.13 | bin1_IDBA_re-assembly_contigs.fa_assembly.RAST.CDS.235 and bin1_IDBA_re-assembly_contigs.fa_assembly.RAST.CDS.235_mRNA | -
rxn00113_c0: Carbon-dioxide:ammonia ligase (ADP-forming,carbamate-phosphorylating) | H2O + 2 ATP + CO2 + NH3 → 2 ADP + Phosphate + 3 H+ + Carbamoylphosphate | cytosol | 6.3.4.16 | bin1_IDBA_re-assembly_contigs.fa_assembly.RAST.CDS.1550 and bin1_IDBA_re-assembly_contigs.fa_assembly.RAST.CDS.1550_mRNA | -
rxn01434_c0: L-Citrulline:L-aspartate ligase (AMP-forming) | ATP + L-Aspartate + Citrulline → PPi + AMP + 2 H+ + L-Argininosuccinate | cytosol | 6.3.4.5 | bin1_IDBA_re-assembly_contigs.fa_assembly.RAST.CDS.147_mRNA and bin1_IDBA_re-assembly_contigs.fa_assembly.RAST.CDS.147 | -
rxn00802_c0: 2-(Nomega-L-arginino)succinate arginine-lyase (fumarate-forming) | L-Argininosuccinate ⇌ L-Arginine + Fumarate | cytosol | 4.3.2.1 | bin1_IDBA_re-assembly_contigs.fa_assembly.RAST.CDS.148 and bin1_IDBA_re-assembly_contigs.fa_assembly.RAST.CDS.148_mRNA | -

Genes: bin1_IDBA_re-assembly_contigs.fa_assembly.RAST.CDS.755, bin1_IDBA_re-assembly_contigs.fa_assembly.RAST.CDS.755_mRNA, bin1_IDBA_re-assembly_contigs.fa_assembly.RAST.CDS.1422, bin1_IDBA_re-assembly_contigs.fa_assembly.RAST.CDS.1422_mRNA, bin1_IDBA_re-assembly_contigs.fa_assembly.RAST.CDS.148, bin1_IDBA_re-assembly_contigs.fa_assembly.RAST.CDS.148_mRNA, bin1_IDBA_re-assembly_contigs.fa_assembly.RAST.CDS.785_mRNA, bin1_IDBA_re-assembly_contigs.fa_assembly.RAST.CDS.785, bin1_IDBA_re-assembly_contigs.fa_assembly.RAST.CDS.390, bin1_IDBA_re-assembly_contigs.fa_assembly.RAST.CDS.390_mRNA, bin1_IDBA_re-assembly_contigs.fa_assembly.RAST.CDS.1744_mRNA, bin1_IDBA_re-assembly_contigs.fa_assembly.RAST.CDS.1744, bin1_IDBA_re-assembly_contigs.fa_assembly.RAST.CDS.548, bin1_IDBA_re-assembly_contigs.fa_assembly.RAST.CDS.548_mRNA, bin1_IDBA_re-assembly_contigs.fa_assembly.RAST.CDS.235, bin1_IDBA_re-assembly_contigs.fa_assembly.RAST.CDS.235_mRNA, bin1_IDBA_re-assembly_contigs.fa_assembly.RAST.CDS.505, bin1_IDBA_re-assembly_contigs.fa_assembly.RAST.CDS.1827, bin1_IDBA_re-assembly_contigs.fa_assembly.RAST.CDS.505_mRNA, bin1_IDBA_re-assembly_contigs.fa_assembly.RAST.CDS.1827_mRNA, bin1_IDBA_re-assembly_contigs.fa_assembly.RAST.CDS.1550, bin1_IDBA_re-assembly_contigs.fa_assembly.RAST.CDS.1550_mRNA, bin1_IDBA_re-assembly_contigs.fa_assembly.RAST.CDS.1000_mRNA, bin1_IDBA_re-assembly_contigs.fa_assembly.RAST.CDS.1000, bin1_IDBA_re-assembly_contigs.fa_assembly.RAST.CDS.92, bin1_IDBA_re-assembly_contigs.fa_assembly.RAST.CDS.30, bin1_IDBA_re-assembly_contigs.fa_assembly.RAST.CDS.407, bin1_IDBA_re-assembly_contigs.fa_assembly.RAST.CDS.30_mRNA, bin1_IDBA_re-assembly_contigs.fa_assembly.RAST.CDS.147_mRNA, bin1_IDBA_re-assembly_contigs.fa_assembly.RAST.CDS.147